# Pyrimidine metabolism - Leifsonia xyli subsp. cynodontis DSM 46306
KEGG pathway lxy00240
Organism: Leifsonia xyli subsp. cynodontis DSM 46306 (Prokaryotes > Bacteria > Actinomycetota > Leifsonia)
Genes are placed on KEGG's reference pathway by orthology. The organism may not use every step.
Class: Metabolism > Nucleotide metabolism

[Pyrimidine deoxyribonucleotide biosynthesis, UDP => dTTP (module M00938, complete in this genome)]
(1) UDP => dUDP. dUDP + Thioredoxin disulfide + H2O <=> Thioredoxin + UDP (R02018, EC 1.17.4.1). Catalysed by ribonucleoside-diphosphate reductase alpha chain: O159_07030; ribonucleoside-diphosphate reductase beta chain: O159_07040.
(2) dUDP <=> dUTP. ATP + dUDP <=> ADP + dUTP (R02331, EC 2.7.4.6). Catalysed by nucleoside-diphosphate kinase: O159_15180.
(3) dUTP => dUMP. dUTP + H2O <=> dUMP + Diphosphate (R02100, EC 3.6.1.23). Catalysed by dUTP diphosphatase: O159_11150.
(4) dUMP => dTMP. dUMP + 5,10-Methylenetetrahydrofolate <=> Dihydrofolate + dTMP (R02101, EC 2.1.1.45). Catalysed by thymidylate synthase: O159_15950.
(5) dTMP => dTDP. ATP + dTMP <=> ADP + dTDP (R02094, EC 2.7.4.9). Catalysed by dTMP kinase: O159_23640.
(6) dTDP <=> dTTP. ATP + dTDP <=> ADP + dTTP (R02093, EC 2.7.4.6). Catalysed by nucleoside-diphosphate kinase: O159_15180.

[Pyrimidine ribonucleotide biosynthesis, UMP => UDP/UTP,CDP/CTP (module M00052, complete in this genome)]
(1) UMP <=> UDP. ATP + UMP <=> ADP + UDP (R00158, EC 2.7.4.22). Catalysed by uridylate kinase: O159_10470.
(2) UDP <=> UTP. ATP + UDP <=> ADP + UTP (R00156, EC 2.7.4.6). Catalysed by nucleoside-diphosphate kinase: O159_15180.
(3) UTP => CTP. ATP + UTP + Ammonia <=> ADP + Orthophosphate + CTP (R00571, EC 6.3.4.2). Catalysed by CTP synthase: O159_21350. Alternatively: ATP + UTP + L-Glutamine + H2O <=> ADP + Orthophosphate + CTP + L-Glutamate (R00573, EC 6.3.4.2). Catalysed by CTP synthase: O159_21350.
(4) CTP <=> CDP. ATP + CDP <=> ADP + CTP (R00570, EC 2.7.4.6). Catalysed by nucleoside-diphosphate kinase: O159_15180.

[Deoxyribonucleotide biosynthesis, ADP/GDP/CDP/UDP => dATP/dGTP/dCTP/dUTP (module M00053, complete in this genome)]
(1) ADP => dADP. dADP + Thioredoxin disulfide + H2O <=> Thioredoxin + ADP (R02017, EC 1.17.4.1). Catalysed by ribonucleoside-diphosphate reductase alpha chain: O159_07030; ribonucleoside-diphosphate reductase beta chain: O159_07040.
(2) dADP => dATP. ATP + dADP <=> ADP + dATP (R01137, EC 2.7.4.6). Catalysed by nucleoside-diphosphate kinase: O159_15180.
(3) New starting compound: GDP => dGDP. dGDP + Thioredoxin disulfide + H2O <=> GDP + Thioredoxin (R02019, EC 1.17.4.1). Catalysed by ribonucleoside-diphosphate reductase alpha chain: O159_07030; ribonucleoside-diphosphate reductase beta chain: O159_07040.
(4) dGDP => dGTP. ATP + dGDP <=> ADP + dGTP (R01857, EC 2.7.4.6). Catalysed by nucleoside-diphosphate kinase: O159_15180.
(5) New starting compound: CDP => dCDP. dCDP + Thioredoxin disulfide + H2O <=> Thioredoxin + CDP (R02024, EC 1.17.4.1). Catalysed by ribonucleoside-diphosphate reductase alpha chain: O159_07030; ribonucleoside-diphosphate reductase beta chain: O159_07040.
(6) dCDP <=> dCTP. ATP + dCDP <=> ADP + dCTP (R02326, EC 2.7.4.6). Catalysed by nucleoside-diphosphate kinase: O159_15180.
(7) New starting compound: UDP => dUDP. Reaction R02018 (O159_07030, O159_07040), as in step 1 of module M00938.
(8) dUDP <=> dUTP. Reaction R02331 (O159_15180), as in step 2 of module M00938.

[De novo pyrimidine biosynthesis, glutamine (+ PRPP) => UMP (module M00051, partly present)]
(1) L-Glutamine => Carbamoyl phosphate. 2 ATP + L-Glutamine + HCO3- + H2O <=> 2 ADP + Orthophosphate + L-Glutamate + Carbamoyl phosphate (R00575, EC 6.3.5.5). Catalysed by carbamoyl-phosphate synthase large subunit: O159_11950; carbamoyl-phosphate synthase small subunit: O159_11940.
(2) Carbamoyl phosphate => N-Carbamoyl-L-aspartate. Carbamoyl phosphate + L-Aspartate <=> Orthophosphate + N-Carbamoyl-L-aspartate (R01397, EC 2.1.3.2). Catalysed by aspartate carbamoyltransferase catalytic subunit: O159_11910.
(3) N-Carbamoyl-L-aspartate <=> (S)-Dihydroorotate. (S)-Dihydroorotate + H2O <=> N-Carbamoyl-L-aspartate (R01993, EC 3.5.2.3). Catalysed by dihydroorotase: O159_11920.
(4) (S)-Dihydroorotate <=> Orotate. (S)-Dihydroorotate + Quinone <=> Orotate + Hydroquinone (R01868, EC 1.3.5.2). Catalysed by dihydroorotate dehydrogenase: O159_16160.
(5) Orotate + 5-Phospho-alpha-D-ribose 1-diphosphate <=> Orotidine 5'-phosphate. Orotidine 5'-phosphate + Diphosphate <=> Orotate + 5-Phospho-alpha-D-ribose 1-diphosphate (R01870, EC 2.4.2.10). Catalysed by orotate phosphoribosyltransferase: O159_28070.
(6) Orotidine 5'-phosphate => UMP. Orotidine 5'-phosphate <=> UMP + CO2 (R00965, EC 4.1.1.23). Catalysed by orotidine-5'-phosphate decarboxylase: O159_11960.

[Further reactions]
- Uracil => UMP. UMP + Diphosphate <=> Uracil + 5-Phospho-alpha-D-ribose 1-diphosphate (R00966, EC 2.4.2.9). Catalysed by uracil phosphoribosyltransferase: O159_02230; pyrimidine operon attenuation protein / uracil phosphoribosyltransferase: O159_11900.
- UMP => Uridine. UMP + H2O <=> Uridine + Orthophosphate (R00963, EC 3.1.3.5). Catalysed by 5'-nucleotidase: O159_28100.
- dUMP => dUDP. ATP + dUMP <=> ADP + dUDP (R02098, EC 2.7.4.9). Catalysed by dTMP kinase: O159_23640.
- dUMP => Deoxyuridine. dUMP + H2O <=> Deoxyuridine + Orthophosphate (R02102, EC 3.1.3.5). Catalysed by 5'-nucleotidase: O159_28100.
- Deoxyuridine => dUMP. ATP + Deoxyuridine <=> ADP + dUMP (R02099, EC 2.7.1.21). Catalysed by thymidine kinase: O159_23830.
- Deoxyuridine <=> Uracil. Deoxyuridine + Orthophosphate <=> Uracil + 2-Deoxy-D-ribose 1-phosphate (R02484, EC 2.4.2.4). Catalysed by thymidine phosphorylase: O159_04720.
- dTMP => Thymidine. dTMP + H2O <=> Thymidine + Orthophosphate (R01569, EC 3.1.3.5). Catalysed by 5'-nucleotidase: O159_28100.
- Thymidine => dTMP. ATP + Thymidine <=> ADP + dTMP (R01567, EC 2.7.1.21). Catalysed by thymidine kinase: O159_23830.
- Thymidine <=> Thymine + 2-Deoxy-D-ribose 1-phosphate. Thymidine + Orthophosphate <=> Thymine + 2-Deoxy-D-ribose 1-phosphate (R01570, EC 2.4.2.4). Catalysed by thymidine phosphorylase: O159_04720.
- dTTP => dTMP. dTTP + H2O <=> dTMP + Diphosphate (R11323, EC 3.6.1.-). Catalysed by nucleoside triphosphate pyrophosphatase: O159_04820.
- UTP => UMP. UTP + H2O <=> UMP + Diphosphate (R00662, EC 3.6.1.-). Catalysed by nucleoside triphosphate pyrophosphatase: O159_04820.
- CTP => CMP. CTP + H2O <=> CMP + Diphosphate (R00515, EC 3.6.1.-). Catalysed by nucleoside triphosphate pyrophosphatase: O159_04820.
- CMP => Cytidine. CMP + H2O <=> Cytidine + Orthophosphate (R00511, EC 3.1.3.5). Catalysed by 5'-nucleotidase: O159_28100.
- CMP <=> CDP. ATP + CMP <=> ADP + CDP (R00512, EC 2.7.4.25). Catalysed by CMP/dCMP kinase: O159_21270.
- dCMP => Deoxycytidine. dCMP + H2O <=> Deoxycytidine + Orthophosphate (R01664, EC 3.1.3.5). Catalysed by 5'-nucleotidase: O159_28100.
- dCMP <=> dCDP. ATP + dCMP <=> ADP + dCDP (R01665, EC 2.7.4.25). Catalysed by CMP/dCMP kinase: O159_21270.
- 2'-Deoxy-5-hydroxymethylcytidine-5'-diphosphate => 2'-Deoxy-5-hydroxymethylcytidine-5'-triphosphate. 2'-Deoxy-5-hydroxymethylcytidine-5'-diphosphate + ATP <=> 2'-Deoxy-5-hydroxymethylcytidine-5'-triphosphate + ADP (R00139, EC 2.7.4.6). Catalysed by nucleoside-diphosphate kinase: O159_15180.
- Deoxycytidine => Deoxyuridine. Deoxycytidine + H2O <=> Deoxyuridine + Ammonia (R02485, EC 3.5.4.5). Catalysed by cytidine deaminase: O159_04710.
- dCTP => dUTP. dCTP + H2O <=> dUTP + Ammonia (R02325, EC 3.5.4.13). Catalysed by dCTP deaminase: O159_26800.
- Cytidine => Uridine. Cytidine + H2O <=> Uridine + Ammonia (R01878, EC 3.5.4.5). Catalysed by cytidine deaminase: O159_04710.

[Modules complete in this genome]
- Pyrimidine ribonucleotide biosynthesis, UMP => UDP/UTP,CDP/CTP (M00052)
- Deoxyribonucleotide biosynthesis, ADP/GDP/CDP/UDP => dATP/dGTP/dCTP/dUTP (M00053)
- Pyrimidine deoxyribonucleotide biosynthesis, UDP => dTTP (M00938)
